One subsystem of AGORA2 Enterococcus faecalis B3031, a genome-scale metabolic model of Enterococcus faecalis B3031, version 2.01: 16 reactions and 12 genes.

- cytosine + H2O + H+ → Ammonium + uracil in the cytosol. Cytosine Deaminase (EC 3.5.4.1), encoded by SA7_RS09180 or SA7_RS05830 or SA7_RS05885 or SA7_RS09175.
- phosphate + Uridine ⇌ alpha-D-Ribose 1-phosphate + uracil in the cytosol. Pyrimidine-Nucleoside Phosphorylase (Uracil) (EC 2.4.2.2, 2.4.2.3), encoded by SA7_RS04790.
- cytosine + alpha-D-Ribose 1-phosphate ⇌ Cytidine + phosphate in the cytosol. pyrimidine nucleoside phosphorylase cytosine (EC 2.4.2.2), encoded by SA7_RS04790.
- Cytidine + H2O + H+ → Ammonium + Uridine in the cytosol. Cytidine Deaminase (EC 3.5.4.5), encoded by SA7_RS04800.
- dCMP + H2O + H+ ⇌ dUMP + Ammonium in the cytosol. DCMP Deaminase (EC 3.5.4.12), encoded by SA7_RS15575.
- dUMP + H2O → Deoxyuridine + phosphate in the cytosol. 5-Nucleotidase (dUMP) (EC 3.1.3.5, 3.1.3.89), encoded by SA7_RS04465.
- (S)-dihydroorotate + NAD+ → H+ + NADH + Orotate in the cytosol. NAD dependent dihydoorotic acid dehydrogenase, encoded by 1157361.3.1648_11.peg or 1157361.3.1649_10.peg.
- 5,6-dihydrouracil + H2O → N-carbamoyl-beta-alaninate + H+ in the cytosol. Dihydropyrimidinase (5, 6-Dihydrouracil) (EC 3.5.2.2), encoded by SA7_RS16025.
- 5,6-dihydrothymine + H2O → 3-Ureidoisobutyrate + H+ in the cytosol. Dihydropyrimidinase (Dihydrothymine) (EC 3.5.2.2), encoded by SA7_RS16025.
- dUTP + H2O → dUMP + H+ + Diphosphate in the cytosol. DUTP Diphosphatase (EC 3.6.1.-, 3.6.1.23, 3.6.1.9), encoded by SA7_RS04360.
- 5-Methylcytosine + H2O + H+ → Ammonium + Thymine in the cytosol. 5-Methylcytosine aminohydrolase (EC 3.5.4.1), encoded by SA7_RS05885 or SA7_RS05830 or SA7_RS09180 or SA7_RS09175.
- H2O + UMP → phosphate + Uridine in the cytosol. 5-Nucleotidase (UMP) (EC 3.1.3.5), encoded by SA7_RS04465.
- dCMP + H2O → Deoxycytidine + phosphate in the cytosol. 5-Nucleotidase (dCMP) (EC 3.1.3.5, 3.1.3.89), encoded by SA7_RS04465.
- Deoxycytidine + H2O + H+ → Deoxyuridine + Ammonium in the cytosol. Deoxycytidine Deaminase (EC 3.5.4.5), encoded by SA7_RS04800.
- CMP + H2O → Cytidine + phosphate in the cytosol. 5-Nucleotidase (CMP) (EC 3.1.3.5, 3.1.3.91), encoded by SA7_RS04465.
- dTMP + H2O → phosphate + Thymidine in the cytosol. 5-Nucleotidase (dTMP) (EC 3.1.3.35, 3.1.3.5, 3.1.3.89), encoded by SA7_RS04465.

Subsystem: Pyrimidine catabolism